Fructose and mannose metabolism in Bacteroides vulgatus ERR2221254
Subsystem of AGORA2 Bacteroides vulgatus ERR2221254, a genome-scale metabolic model of Bacteroides vulgatus ERR2221254, version 2.01. It holds 16 reactions and 24 genes.

1. D-Fructose 1-Phosphate D-Glyceraldehyde-3-Phosphate-Lyase, EC 4.1.2.13
   D-Fructose 1-phosphate <=> Dihydroxyacetone phosphate + D-Glyceraldehyde  (cytosol)
   Genes: ERR2221254.contigs.RAST.CDS.3888
   Rhea 30854; KEGG R02568; MetaNetX MNXR99460

2. Rhamnulose-1-phosphate aldolase, EC 4.1.2.19
   L-Rhamnulose 1-phosphate <=> Dihydroxyacetone phosphate + (S)-lactaldehyde  (cytosol)
   Genes: ERR2221254.contigs.RAST.CDS.1564
   MetaNetX MNXR84117

3. L-fucose isomerase, EC 5.3.1.25
   L-fucose <=> L-fuculose  (cytosol)
   Genes: ERR2221254.contigs.RAST.CDS.3309
   MetaNetX MNXR2192

4. Hexokinase (D-Mannose:ATP), EC 2.7.1.1, 2.7.1.7
   ATP + D-Mannose => ADP + H+ + D-Mannose 6-phosphate  (cytosol)
   Rhea 11031; KEGG R01326; MetaNetX MNXR95795

5. Mannose-6-Phosphate Isomerase, EC 5.3.1.8
   D-Mannose 6-phosphate <=> D-Fructose 6-phosphate  (cytosol)
   Genes: ERR2221254.contigs.RAST.CDS.3097
   KEGG R01819; MetaNetX MNXR101382

6. Phosphomannomutase, EC 5.4.2.8
   D-Mannose 1-phosphate <=> D-Mannose 6-phosphate  (cytosol)
   Genes: ERR2221254.contigs.RAST.CDS.637
   Rhea 11143; KEGG R01818; MetaNetX MNXR101729

7. mannose-1-phosphate guanylyltransferase, EC 2.7.7.13
   GTP + H+ + D-Mannose 1-phosphate => GDP-alpha-D-mannose(2-) + Diphosphate  (cytosol)
   Genes: ERR2221254.contigs.RAST.CDS.2
   Rhea 15232; KEGG R00885; MetaNetX MNXR101375

8. GDP-D-Mannose Dehydratase, EC 4.2.1.47
   GDP-alpha-D-mannose(2-) => GDP-4-dehydro-6-deoxy-alpha-D-mannose(2-) + H2O  (cytosol)
   Genes: ERR2221254.contigs.RAST.CDS.4231 or ERR2221254.contigs.RAST.CDS.3381 or ERR2221254.contigs.RAST.CDS.1921
   Rhea 23823; KEGG R00888; MetaNetX MNXR100377

9. GDP-L-Fucose Synthase, EC 1.1.1.271
   GDP-4-dehydro-6-deoxy-alpha-D-mannose(2-) + H+ + NADPH => GDP-L-fucose(2-) + NADP+  (cytosol)
   Genes: ERR2221254.contigs.RAST.CDS.3380 or ERR2221254.contigs.RAST.CDS.4232 or ERR2221254.contigs.RAST.CDS.1922
   Rhea 18888; KEGG R05692; MetaNetX MNXR100108

10. Mannose-1-Phosphate Guanylyltransferase (GDP), EC 2.7.7.22
   GDP + H+ + D-Mannose 1-phosphate => GDP-alpha-D-mannose(2-) + phosphate  (cytosol)
   Genes: ERR2221254.contigs.RAST.CDS.1920 or ERR2221254.contigs.RAST.CDS.3379 or ERR2221254.contigs.RAST.CDS.4233
   Rhea 12908; KEGG R00883; MetaNetX MNXR101376

11. Alpha-galactosidase (EC 3.2.1.22)
   H2O + mannotriose (beta-1,4) <=> D-Galactose + Melibiose  (cytosol)
   Genes: ERR2221254.contigs.RAST.CDS.1517 or ERR2221254.contigs.RAST.CDS.2915 or ERR2221254.contigs.RAST.CDS.2906
   MetaNetX MNXR79744

12. L-rhamnose isomerase, EC 5.3.1.14
   L-Rhamnose <=> L-Rhamnulose  (cytosol)
   Genes: ERR2221254.contigs.RAST.CDS.1566
   MetaNetX MNXR4630

13. rhamnulokinase, EC 2.7.1.5
   ATP + L-Rhamnulose => ADP + H+ + L-Rhamnulose 1-phosphate  (cytosol)
   Genes: ERR2221254.contigs.RAST.CDS.1567
   MetaNetX MNXR4631

14. D-Sorbitol Dehydrogenase (D-Fructose Producing), EC 1.1.1.14, 1.1.1.15
   NAD+ + D-glucitol => D-Fructose + H+ + NADH  (cytosol)
   Genes: ERR2221254.contigs.RAST.CDS.2191
   KEGG R00875; MetaNetX MNXR104283

15. Hexokinase (D-Fructose:ATP), EC 2.7.1.1, 2.7.1.4
   ATP + D-Fructose => ADP + D-Fructose 6-phosphate + H+  (cytosol)
   Genes: ERR2221254.contigs.RAST.CDS.2092 or ERR2221254.contigs.RAST.CDS.3882
   KEGG R00867; MetaNetX MNXR100614

16. xylose isomerase, EC 5.3.1.5
   D-glucose <=> D-Fructose  (cytosol)
   Genes: ERR2221254.contigs.RAST.CDS.1914
   MetaNetX MNXR93649

Genes: ERR2221254.contigs.RAST.CDS.3888, ERR2221254.contigs.RAST.CDS.3309, ERR2221254.contigs.RAST.CDS.3380, ERR2221254.contigs.RAST.CDS.4232, ERR2221254.contigs.RAST.CDS.1922, ERR2221254.contigs.RAST.CDS.4231, ERR2221254.contigs.RAST.CDS.3381, ERR2221254.contigs.RAST.CDS.1921, ERR2221254.contigs.RAST.CDS.2092, ERR2221254.contigs.RAST.CDS.3882, ERR2221254.contigs.RAST.CDS.2, ERR2221254.contigs.RAST.CDS.1920, ERR2221254.contigs.RAST.CDS.3379, ERR2221254.contigs.RAST.CDS.4233, ERR2221254.contigs.RAST.CDS.3097, ERR2221254.contigs.RAST.CDS.1517, ERR2221254.contigs.RAST.CDS.2915, ERR2221254.contigs.RAST.CDS.2906, ERR2221254.contigs.RAST.CDS.637, ERR2221254.contigs.RAST.CDS.1566, ERR2221254.contigs.RAST.CDS.1567, ERR2221254.contigs.RAST.CDS.1564, ERR2221254.contigs.RAST.CDS.2191, ERR2221254.contigs.RAST.CDS.1914